iRS1563 (opencobra/m_model_collection): Fatty acid biosynthesis
Organism: Zea mays
35 reactions and 50 genes.
The model file names no subsystems; reactions are grouped by the subsystem or pathway that their identifiers have in BiGG, VMH, KEGG or MetaCyc, so a group may be only a fragment of its pathway.

- ATP + HCO3- + Acetyl-CoA → Malonyl-CoA + 2 H+ + ADP + Orthophosphate in the periplasm. Acetyl-CoA:carbon-dioxide ligase (ADP-forming), encoded by LOC100282573 [GRMZM2G152888].
- ATP + Hexadecanoic acid + CoA ⇌ AMP + Palmitoyl-CoA + Diphosphate + H+ in the peroxisome. Palmitate:CoA ligase (AMP-forming), encoded by (AC197705.4_FG001 [AC197705_DOT_4_FG001] and AC197705.4_FG001 [AC197705_DOT_4_FG001]) or (AC197705.4_FG001 [AC197705_DOT_4_FG001] and LOC103634444 [GRMZM2G434792]).
- Malonyl-[acyl-carrier protein] + Dodecanoyl-[acyl-carrier protein] + H+ → 3-Oxotetradecanoyl-[acp] + CO2 + Acyl-carrier protein in the periplasm. dodecanoyl-[acyl-carrier-protein]:malonyl-[acyl-carrier-protein] C-acyltransferase (decarboxylating), encoded by AC214350.3_FG007 [AC214350_DOT_3_FG007].
- Acetyl-CoA + Acyl-carrier protein ⇌ CoA + Acetyl-[acyl-carrier protein] in the periplasm. acetyl-CoA:[acyl-carrier-protein] S-acetyltransferase, no gene assigned.
- Malonyl-[acyl-carrier protein] + H+ + Acetyl-[acyl-carrier protein] → Acetoacetyl-[acp] + CO2 + Acyl-carrier protein in the periplasm. Acyl-[acyl-carrier-protein]:malonyl-[acyl-carrier-protein] C-acyltransferase (decarboxylating), encoded by LOC100285552 [GRMZM2G466281].
- 4 Malonyl-[acyl-carrier protein] + 15 Butyryl-[acp] + 18 H+ → 4 3-Oxohexanoyl-[acp] + 4 CO2 + 15 Acyl-carrier protein in the periplasm. butyryl-[acyl-carrier protein]:malonyl-[acyl-carrier-protein] C-acyltransferase (decarboxylating), encoded by (IVR1 [GRMZM2G394450] and IVR1 [GRMZM2G394450]) or LOC541678 [GRMZM2G123633] or LOC541678 [GRMZM2G123633].
- (R)-3-Hydroxyhexanoyl-[acp] ⇌ H2O + trans-Hex-2-enoyl-[acp] in the cytoplasm. (3R)-3-Hydroxybutanoyl-[acyl-carrier-protein] hydro-lyase, encoded by LOC100191326 [GRMZM2G004590] or LOC100191326 [GRMZM2G004590].
- (R)-3-Hydroxyhexanoyl-[acp] ⇌ trans-Hex-2-enoyl-[acp] + H2O in the periplasm. (3R)-3-Hydroxybutanoyl-[acyl-carrier-protein] hydro-lyase, encoded by LOC100191894 [GRMZM2G014376].
- Malonyl-[acyl-carrier protein] + H+ + Hexanoyl-[acp] → CO2 + 3-Oxooctanoyl-[acp] + Acyl-carrier protein in the periplasm. hexanoyl-[acyl-carrier protein]:malonyl-[acyl-carrier-protein] C-acyltransferase (decarboxylating), encoded by LOC100285328 [GRMZM2G154621] and LOC100216580 [GRMZM2G376074] and LOC103651156 [GRMZM2G071441] and LOC100193497 [GRMZM2G147667] and LOC103646933 [GRMZM2G451357] and LOC100384307 [GRMZM2G106222] and LOC103650275 [GRMZM2G164418] and LOC103637980 [GRMZM2G016323] and LOC100194291 [GRMZM2G072146] and LOC100304268 [GRMZM2G049568] and LOC100274352 [GRMZM2G113821] and GRMZM2G036186 and LOC103638427 [GRMZM2G009655] and LOC100284313 [GRMZM2G173119] and LOC103638897 [GRMZM2G447056].
- Malonyl-[acyl-carrier protein] + Octanoyl-[acp] + H+ → 3-Oxodecanoyl-[acp] + CO2 + Acyl-carrier protein in the periplasm. Octanoyl-[acyl-carrier protein]:malonyl-[acyl-carrier-protein] C-acyltransferase (decarboxylating), no gene assigned.
- Decanoyl-[acp] + Malonyl-[acyl-carrier protein] + H+ → 3-Oxododecanoyl-[acp] + CO2 + Acyl-carrier protein in the periplasm. Decanoyl-[acyl-carrier protein]:malonyl-[acyl-carrier-protein] C-acyltransferase (decarboxylating), encoded by LOC100273311 [GRMZM2G094712] or LOC100273311 [GRMZM2G094712].
- Tetradecanoyl-[acp] + Malonyl-[acyl-carrier protein] + H+ → CO2 + 3-Oxohexadecanoyl-[acp] + Acyl-carrier protein in the periplasm. Tetradecanoyl-[acyl-carrier protein]:malonyl-[acyl-carrier-protein] C-acyltransferase (decarboxylating), no gene assigned.
- NAD+ + Hexadecanoyl-[acp] ⇌ NADH + H+ + trans-Hexadec-2-enoyl-[acp] in the periplasm. Hexadecanoyl-[acyl-carrier protein]:malonyl-CoA C-acyltransferase(decarboxylating, oxoacyl- and enoyl-reducing), encoded by LOC100284739 [GRMZM2G322953].
- Octanoyl-[acp] + H2O → Octanoic acid + Acyl-carrier protein + H+ in the cytoplasm. fatty-acyl-ACP hydrolase, encoded by LOC541682 [GRMZM2G122810].
- Acyl-carrier protein + Acetyl-CoA ⇌ Acetyl-[acyl-carrier protein] + CoA in the cytoplasm. acetyl-CoA:[acyl-carrier-protein] S-acetyltransferase, encoded by LOC100194128 [GRMZM2G081682].
- Malonyl-CoA + Acyl-carrier protein → Malonyl-[acyl-carrier protein] + CoA in the cytoplasm. Malonyl-CoA:[acyl-carrier-protein] S-malonyltransferase, no gene assigned.
- Dodecanoyl-[acyl-carrier protein] + H+ + Malonyl-[acyl-carrier protein] → CO2 + Acyl-carrier protein + 3-Oxotetradecanoyl-[acp] in the cytoplasm. dodecanoyl-[acyl-carrier-protein]:malonyl-[acyl-carrier-protein] C-acyltransferase (decarboxylating), encoded by LOC103627785 [GRMZM2G069298] and LOC103627785 [GRMZM2G069298].
- Acyl-carrier protein + H+ + Hexadecanoic acid → H2O + Hexadecanoyl-[acp] in the cytoplasm. Oleoyl-[acyl-carrier protein] hydrolase, encoded by lox9 [GRMZM2G017616] or lox3 [GRMZM2G109130] or lox9 [GRMZM2G017616] or lox9 [GRMZM2G017616] or lox3 [GRMZM2G109130] or lox11 [GRMZM2G009479].
- NAD+ + Hexadecanoyl-[acp] ⇌ NADH + trans-Hexadec-2-enoyl-[acp] + H+ in the cytoplasm. Hexadecanoyl-[acyl-carrier protein]:malonyl-CoA C-acyltransferase(decarboxylating, oxoacyl- and enoyl-reducing), encoded by LOC103647427 [GRMZM2G127717] or LOC100285548 [GRMZM2G443985] or LOC100285548 [GRMZM2G443985] or LOC100285548 [GRMZM2G443985] or LOC100192478 [GRMZM2G080375].
- Malonyl-[acyl-carrier protein] + H+ + Hexadecanoyl-[acp] → 3-Oxostearoyl-[acp] + Acyl-carrier protein + CO2 in the cytoplasm. 3oxoacyl-acp synthase (c18:0), encoded by GRMZM2G110175 or GRMZM2G110175.
- H2O + Oleoyl-[acyl-carrier protein] ⇌ (9Z)-Octadecenoic acid + Acyl-carrier protein + H+ in the cytoplasm. Oleoyl-[acyl-carrier-protein] hydrolase, encoded by LOC100127010 [GRMZM2G345717] or LOC100127010 [GRMZM2G345717].
- NADPH + 3-Oxostearoyl-[acp] + H+ → 3-Hydroxyoctadecanoyl-[acp] + NADP+ in the cytoplasm. 3oxoacyl-acp reductase (c18:0), encoded by LOC542107 [GRMZM2G086845] or LOC100193286 [GRMZM2G072091] or (LOC542107 [GRMZM2G086845] and LOC100193286 [GRMZM2G072091] and LOC100193286 [GRMZM2G072091]) or LOC542107 [GRMZM2G086845] or LOC542108 [GRMZM2G051677] or LOC100170246 [GRMZM2G432801] or LOC100170246 [GRMZM2G432801] or LOC100170246 [GRMZM2G432801] or LOC100279587 [GRMZM2G171373].
- 3-Hydroxyoctadecanoyl-[acp] → H2O + (2E)-Octadecenoyl-[acp] in the cytoplasm. 3hydroxyacyl-acp dehydratase (c18:0), encoded by (IVR1 [GRMZM2G394450] and IVR1 [GRMZM2G394450]) or LOC541678 [GRMZM2G123633] or LOC541678 [GRMZM2G123633].
- NADH + H+ + (2E)-Octadecenoyl-[acp] ⇌ Octadecanoyl-[acyl-carrier protein] + NAD+ in the cytoplasm. rxn07579, encoded by LOC100282733 [GRMZM2G019437].
- Octadecanoyl-[acyl-carrier protein] + Hydrogen-donor + Oxygen ⇌ Hydrogen-acceptor + 2 H2O + Oleoyl-[acyl-carrier protein] in the cytoplasm. Acyl-[acyl-carrier-protein],hydrogen-donor:oxygen oxidoreductase, encoded by GRMZM2G061023.
- Octadecanoyl-[acyl-carrier protein] + H2O → Acyl-carrier protein + H+ + Octadecanoic acid in the cytoplasm. fatty-acyl-ACP hydrolase, encoded by GRMZM2G090087.
- Hydrogen-donor + Oxygen + Hexadecanoyl-[acp] → Hexadecenoyl-[acyl-carrier protein] + Hydrogen-acceptor + 2 H2O in the cytoplasm. rxn12017, encoded by LOC100384514 [GRMZM2G014069].
- Hexadecenoyl-[acyl-carrier protein] + H2O → (9Z)-Hexadecenoic acid + Acyl-carrier protein + H+ in the cytoplasm. rxn11699, encoded by GRMZM2G090087.
- 15 Butyryl-[acp] + 4 Malonyl-[acyl-carrier protein] + 18 H+ → 4 CO2 + 15 Acyl-carrier protein + 4 3-Oxohexanoyl-[acp] in the cytoplasm. butyryl-[acyl-carrier protein]:malonyl-[acyl-carrier-protein] C-acyltransferase (decarboxylating), no gene assigned.
- Malonyl-[acyl-carrier protein] + Hexanoyl-[acp] + H+ → Acyl-carrier protein + 3-Oxooctanoyl-[acp] + CO2 in the cytoplasm. hexanoyl-[acyl-carrier protein]:malonyl-[acyl-carrier-protein] C-acyltransferase (decarboxylating), no gene assigned.
- Octanoyl-[acp] + Malonyl-[acyl-carrier protein] + H+ → 3-Oxodecanoyl-[acp] + Acyl-carrier protein + CO2 in the cytoplasm. Octanoyl-[acyl-carrier protein]:malonyl-[acyl-carrier-protein] C-acyltransferase (decarboxylating), encoded by LOC100285328 [GRMZM2G154621] and LOC100216580 [GRMZM2G376074] and LOC103651156 [GRMZM2G071441] and LOC100193497 [GRMZM2G147667] and LOC103646933 [GRMZM2G451357] and LOC100384307 [GRMZM2G106222] and LOC103650275 [GRMZM2G164418] and LOC103637980 [GRMZM2G016323] and LOC100194291 [GRMZM2G072146] and LOC100304268 [GRMZM2G049568] and LOC100274352 [GRMZM2G113821] and GRMZM2G036186 and LOC103638427 [GRMZM2G009655] and LOC100284313 [GRMZM2G173119] and LOC103638897 [GRMZM2G447056].
- Malonyl-[acyl-carrier protein] + Decanoyl-[acp] + H+ → Acyl-carrier protein + 3-Oxododecanoyl-[acp] + CO2 in the cytoplasm. Decanoyl-[acyl-carrier protein]:malonyl-[acyl-carrier-protein] C-acyltransferase (decarboxylating), encoded by LOC100274212 [GRMZM2G173413].
- Malonyl-[acyl-carrier protein] + Tetradecanoyl-[acp] + H+ → Acyl-carrier protein + 3-Oxohexadecanoyl-[acp] + CO2 in the cytoplasm. Tetradecanoyl-[acyl-carrier protein]:malonyl-[acyl-carrier-protein] C-acyltransferase (decarboxylating), encoded by LOC100280082 [GRMZM2G152179].
- Decanoyl-[acp] + H2O → Decanoic acid + Acyl-carrier protein + H+ in the cytoplasm. fatty-acyl-ACP hydrolase, encoded by LOC100502333 [GRMZM2G001297].
- Tetradecanoyl-[acp] + H2O → Tetradecanoic acid + Acyl-carrier protein + H+ in the cytoplasm. fatty-acyl-ACP hydrolase, encoded by LOC100193695 [GRMZM2G004382].

Genes: LOC100282573, AC197705.4_FG001, LOC103634444, LOC100194128, lox9, lox3, lox11, LOC100127010, GRMZM2G061023, LOC100285552, LOC103627785, AC214350.3_FG007, IVR1, LOC541678, LOC100191326, LOC100191894, LOC100285328, LOC100216580, LOC103651156, LOC100193497, LOC103646933, LOC100384307, LOC103650275, LOC103637980, LOC100194291, LOC100304268, LOC100274352, GRMZM2G036186, LOC103638427, LOC100284313, LOC103638897, LOC100274212, LOC100273311, LOC100280082, LOC103647427, LOC100285548, LOC100192478, LOC100284739, GRMZM2G110175, LOC542107, LOC100193286, LOC542108, LOC100170246, LOC100279587, LOC100282733, LOC541682, LOC100502333, LOC100193695, LOC100384514, GRMZM2G090087